One subsystem of Alcanivorax-pacificus (paromita98/RECONSTRUCTION-OF-GENOME-SCALE-METABOLIC-MODEL), a genome-scale metabolic model of Isoalcanivorax pacificus: 21 reactions and 5 genes.

- 2-Oxoglutarate + L-Leucine <=> L-Glutamate + 4MOP in the cytosol. L-Leucine:2-oxoglutarate aminotransferase (EC 2.6.1.42), no gene assigned. KEGG R01090; MetaNetX MNXR96229.
- 2-Oxoglutarate + L-Valine <=> L-Glutamate + 3-Methyl-2-oxobutanoate in the cytosol. L-Valine:2-oxoglutarate aminotransferase (EC 2.6.1.42), no gene assigned. KEGG R01214; MetaNetX MNXR96230.
- 2-Oxoglutarate + L-Isoleucine <=> L-Glutamate + 3MOP in the cytosol. L-Isoleucine:2-oxoglutarate aminotransferase (EC 2.6.1.42), no gene assigned. KEGG R02199; MetaNetX MNXR96228.
- NADP + (2R)-2,3-dihydroxy-3-methylbutanoate <=> H+ + NADPH + (2S)-2-hydroxy-2-methyl-3-oxobutanoate in the cytosol. (R)-2,3-Dihydroxy-3-methylbutanoate:NADP+ oxidoreductase (isomerizing) (EC 1.1.1.86, 1.1.1.89), encoded by NZ_CP004387_1_730089_731102.
- TPP + (2S)-2-hydroxy-2-methyl-3-oxobutanoate <=> Pyruvate + 2-Hydroxyethyl-ThPP in the cytosol. (S)-2-Acetolactate pyruvate-lyase (carboxylating) (EC 2.2.1.6, 4.1.3.18), encoded by (NZ_CP004387_1_1315113_1313485 or NZ_CP004387_1_705470_707179) and NZ_CP004387_1_707182_707664.
- H+ + 2 Pyruvate => CO2 + ALCTT in the cytosol. pyruvate:pyruvate acetaldehydetransferase (decarboxylating) (EC 2.2.1.6, 4.1.3.18), encoded by (NZ_CP004387_1_1315113_1313485 or NZ_CP004387_1_705470_707179) and NZ_CP004387_1_707182_707664. KEGG R00006; MetaNetX MNXR106335.
- ALCTT + TPP <=> Pyruvate + 2-Hydroxyethyl-ThPP in the cytosol. 2-Acetolactate pyruvate-lyase (carboxylating) (EC 2.2.1.6, 4.1.3.18), encoded by (NZ_CP004387_1_1315113_1313485 or NZ_CP004387_1_705470_707179) and NZ_CP004387_1_707182_707664. KEGG R03050; MetaNetX MNXR107912.
- H+ + Pyruvate + TPP => CO2 + 2-Hydroxyethyl-ThPP in the cytosol. pyruvate:thiamin diphosphate acetaldehydetransferase (decarboxylating) (EC 1.2.4.1), encoded by (NZ_CP004387_1_1315113_1313485 or NZ_CP004387_1_705470_707179) and NZ_CP004387_1_707182_707664. KEGG R00014; MetaNetX MNXR102428.
- 2-Hydroxyethyl-ThPP + 2-Oxobutyrate <=> TPP + 2-Aceto-2-hydroxybutanoate in the cytosol. (S)-2-Aceto-2-hydroxybutanoate pyruvate-lyase (carboxylating) (EC 2.2.1.6, 4.1.3.18), encoded by (NZ_CP004387_1_1315113_1313485 or NZ_CP004387_1_705470_707179) and NZ_CP004387_1_707182_707664.
- 2-Aceto-2-hydroxybutanoate <=> (R)-3-Hydroxy-3-methyl-2-oxopentanoate in the cytosol. (S)-2-Aceto-2-hydroxybutanoate:NADP+ oxidoreductase (isomerizing) (EC 1.1.1.86, 1.1.1.89), encoded by NZ_CP004387_1_730089_731102.
- NADP + 2,3-Dihydroxy-3-methylvalerate <=> H+ + NADPH + (R)-3-Hydroxy-3-methyl-2-oxopentanoate in the cytosol. (R)-2,3-Dihydroxy-3-methylpentanoate:NADP+ oxidoreductase (isomerizing) (EC 1.1.1.86, 1.1.1.89), encoded by NZ_CP004387_1_730089_731102.
- H+ + NADPH + 2-Aceto-2-hydroxybutanoate <=> NADP + 2,3-Dihydroxy-3-methylvalerate in the cytosol. ketol-acid reductoisomerase (2-Acetolactate) (EC 1.1.1.86, 1.1.1.89), encoded by NZ_CP004387_1_730089_731102.
- 2,3-Dihydroxy-3-methylvalerate => H2O + 3MOP in the cytosol. (R)-2,3-Dihydroxy-3-methylpentanoate hydro-lyase (EC 4.2.1.9), encoded by NZ_CP004387_1_466888_465050.
- 2,3-Dihydroxy-3-methylvalerate => H2O + (R)-2-Oxo-3-methylpentanoate in the cytosol. dihydroxy-acid dehydratase (2,3-dihydroxy-3-methylpentanoate) (EC 4.2.1.9), encoded by NZ_CP004387_1_466888_465050.
- H+ + Pyruvate + 2-Oxobutyrate => CO2 + 2-Aceto-2-hydroxybutanoate in the cytosol. pyruvate:2-oxobutanoate acetaldehydetransferase (decarboxylating) (EC 2.2.1.6, 4.1.3.18), encoded by (NZ_CP004387_1_1315113_1313485 or NZ_CP004387_1_705470_707179) and NZ_CP004387_1_707182_707664.
- H+ + 2 Pyruvate => CO2 + (2S)-2-hydroxy-2-methyl-3-oxobutanoate in the cytosol. pyruvate:pyruvate acetaldehydetransferase (decarboxylating) (EC 2.2.1.6, 4.1.3.18), encoded by (NZ_CP004387_1_1315113_1313485 or NZ_CP004387_1_705470_707179) and NZ_CP004387_1_707182_707664.
- (2S)-2-hydroxy-2-methyl-3-oxobutanoate <=> 2-Oxo-3-hydroxyisovalerate in the cytosol. (S)-2-Acetolactate methylmutase (EC 1.1.1.86, 1.1.1.89), encoded by NZ_CP004387_1_730089_731102.
- NADP + 2,3-Dihydroxy-isovalerate <=> H+ + NADPH + 2-Oxo-3-hydroxyisovalerate in the cytosol. (R)-2,3-Dihydroxy-3-methylbutanoate:NADP+ oxidoreductase (isomerizing) (EC 1.1.1.86, 1.1.1.89), encoded by NZ_CP004387_1_730089_731102.
- H+ + ALCTT + NADPH => NADP + 2,3-Dihydroxy-isovalerate in the cytosol. 2,3-Dihydroxy-3-methylbutanoate:NADP+ oxidoreductase (isomerizing) (EC 1.1.1.86, 1.1.1.89), encoded by NZ_CP004387_1_730089_731102. KEGG R03051; MetaNetX MNXR107913.
- 2,3-Dihydroxy-isovalerate => H2O + 3-Methyl-2-oxobutanoate in the cytosol. 2,3-Dihydroxy-3-methylbutanoate hydro-lyase (EC 4.2.1.9), encoded by NZ_CP004387_1_466888_465050. KEGG R01209; MetaNetX MNXR106867.
- (2R)-2,3-dihydroxy-3-methylbutanoate => H2O + 3-Methyl-2-oxobutanoate in the cytosol. (R)-2,3-Dihydroxy-3-methylbutanoate hydro-lyase (EC 4.2.1.9), encoded by NZ_CP004387_1_466888_465050.

Genes: NZ_CP004387_1_1315113_1313485, NZ_CP004387_1_705470_707179, NZ_CP004387_1_707182_707664, NZ_CP004387_1_466888_465050, NZ_CP004387_1_730089_731102

Subsystem: L-valine biosynthesis